AGORA2 Campylobacter coli 1948: Tetrahydrobiopterin metabolism
Organism: Campylobacter coli 1948
3 reactions and 3 genes.

1. 6, 7-Dihydropteridine Reductase, EC 1.5.1.34
   6,7-dihydrobiopterin + H+ + NADH -> NAD+ + 5,6,7,8-tetrahydrobiopterin  (cytosol)
   Genes: CCO61_RS07090 or CCO61_RS07085

2. GTP Cyclohydrolase I, EC 3.5.4.16
   GTP + H2O -> 7,8-dihydroneopterin 3-triphosphate(4-) + Formate + H+  (cytosol)
   Genes: 887296.3.1283_1.peg

3. NADPH:6, 7-Dihydropteridine Oxidoreductase Ec:1.5.1.34
   6,7-dihydrobiopterin + H+ + NADPH -> NADP+ + 5,6,7,8-tetrahydrobiopterin  (cytosol)
   Genes: CCO61_RS07090 or CCO61_RS07085

Genes: CCO61_RS07090, CCO61_RS07085, 887296.3.1283_1.peg